A KEGG organism pathway
Organism: Pseudomonas brassicacearum DF41 (Prokaryotes > Bacteria > other Gammaproteobacteria > Pseudomonas)
Derived from the reference map by orthology, which does not show that the pathway is active here.

Reaction sequence 1
(1) Phosphatidate => CDP-diacylglycerol. CTP + Phosphatidate <=> Diphosphate + CDP-diacylglycerol (R01799, EC 2.7.7.41). Catalysed by phosphatidate cytidylyltransferase: CD58_06075.
(2) CDP-diacylglycerol => Phosphatidylserine. CDP-diacylglycerol + L-Serine <=> CMP + Phosphatidylserine (R01800, EC 2.7.8.8). Catalysed by CDP-diacylglycerol---serine O-phosphatidyltransferase: pssA (CD58_14545); CDP-diacylglycerol---serine O-phosphatidyltransferase: CD58_25080.
(3) Phosphatidylserine => Phosphatidylethanolamine. Phosphatidylserine <=> Phosphatidylethanolamine + CO2 (R02055, EC 4.1.1.65). Catalysed by phosphatidylserine decarboxylase: CD58_02745.

Further reactions
1,2-Diacyl-sn-glycerol => Phosphatidate. ATP + 1,2-Diacyl-sn-glycerol <=> ADP + Phosphatidate (R02240, EC 2.7.1.107). Catalysed by diacylglycerol kinase (ATP): CD58_06375.
sn-Glycero-3-phosphocholine => sn-Glycerol 3-phosphate + Choline. sn-Glycero-3-phosphocholine + H2O <=> Choline + sn-Glycerol 3-phosphate (R01030, EC 3.1.4.46). Catalysed by glycerophosphoryl diester phosphodiesterase: CD58_09785, CD58_22950.
sn-Glycerol 3-phosphate <=> Glycerone phosphate. sn-Glycerol 3-phosphate + NAD+ <=> Glycerone phosphate + NADH + H+ (R00842, EC 1.1.1.94). Catalysed by glycerol-3-phosphate dehydrogenase (NAD(P)+): CD58_21745.
1-Acyl-sn-glycerol 3-phosphate => Phosphatidate. Phosphatidate + CoA <=> 1-Acyl-sn-glycerol 3-phosphate + Acyl-CoA (R02241, EC 2.3.1.51). Catalysed by 1-acyl-sn-glycerol-3-phosphate acyltransferase: CD58_00040, CD58_21125.
sn-Glycerol 3-phosphate <=> Glycerone phosphate. sn-Glycerol 3-phosphate + NADP+ <=> Glycerone phosphate + NADPH + H+ (R00844, EC 1.1.1.94). Catalysed by glycerol-3-phosphate dehydrogenase (NAD(P)+): CD58_21745.
sn-Glycerol 3-phosphate => 1-Acyl-sn-glycerol 3-phosphate. sn-Glycerol 3-phosphate + Acyl-CoA <=> 1-Acyl-sn-glycerol 3-phosphate + CoA (R00851, EC 2.3.1.15). Catalysed by glycerol-3-phosphate O-acyltransferase: CD58_05965.
sn-Glycerol 3-phosphate => 1-Acyl-sn-glycerol 3-phosphate. Acyl phosphate + sn-Glycerol 3-phosphate <=> 1-Acyl-sn-glycerol 3-phosphate + Orthophosphate (R12241, EC 2.3.1.275). Catalysed by acyl phosphate:glycerol-3-phosphate acyltransferase: CD58_27035.
Ethanolamine <=> Acetaldehyde. Ethanolamine <=> Acetaldehyde + Ammonia (R00749, EC 4.3.1.7). Catalysed by ethanolamine ammonia-lyase large subunit: CD58_26080; ethanolamine ammonia-lyase small subunit: CD58_26085.
sn-Glycero-3-phosphoethanolamine => Ethanolamine + sn-Glycerol 3-phosphate. sn-Glycero-3-phosphoethanolamine + H2O <=> Ethanolamine + sn-Glycerol 3-phosphate (R01470, EC 3.1.4.46). Catalysed by glycerophosphoryl diester phosphodiesterase: CD58_09785, CD58_22950.
CDP-diacylglycerol => Phosphatidylglycerophosphate. CDP-diacylglycerol + sn-Glycerol 3-phosphate <=> CMP + Phosphatidylglycerophosphate (R01801, EC 2.7.8.5). Catalysed by CDP-diacylglycerol---glycerol-3-phosphate 3-phosphatidyltransferase: CD58_19400.
Phosphatidylglycerophosphate => Phosphatidylglycerol. Phosphatidylglycerophosphate + H2O <=> Phosphatidylglycerol + Orthophosphate (R02029, EC 3.1.3.27). Catalysed by phosphatidylglycerophosphatase A: CD58_26370.
Phosphatidylglycerol => Cardiolipin. 2 Phosphatidylglycerol <=> Cardiolipin + Glycerol (R07390, EC 2.7.8.-). Catalysed by cardiolipin synthase A/B: CD58_07235, CD58_26485, CD58_29620.
Phosphatidylglycerol => Cardiolipin. Phosphatidylglycerol + Phosphatidylethanolamine <=> Cardiolipin + Ethanolamine (R11062, EC 2.7.8.-). Catalysed by cardiolipin synthase C: CD58_28835.

Name of this pathway: Glycerophospholipid metabolism - Pseudomonas brassicacearum DF41
KEGG pathway pbc00564
Class: Metabolism > Lipid metabolism

Modules complete in this genome
Phosphatidylethanolamine (PE) biosynthesis, PA => PS => PE (M00093)
